One subsystem of SRR9275250.asm1 (Gibbons-Lab/2021_microbiome_course_data), a genome-scale metabolic model of an organism or community that the file does not name: 14 reactions and 11 genes.
The model file names no subsystems; reactions are grouped by the subsystem or pathway that their identifiers have in BiGG, VMH, KEGG or MetaCyc, so a group may be only a fragment of its pathway.

1. Allantoate amidinohydrolase  reversible, EC 3.5.3.4
   Allantoate + H2O <=> (-)-Ureidoglycolate + Urea  (cytosol)

2. Phosphoribosylpyrophosphate synthetase, EC 2.7.6.1
   ATP + Alpha-D-Ribose 5-phosphate <=> AMP + H+ + 5-Phospho-alpha-D-ribose 1-diphosphate  (cytosol)
   Genes: k141_18_31 or k141_3_67

3. ATP phosphoribosyltransferase, EC 2.4.2.17
   ATP + 5-Phospho-alpha-D-ribose 1-diphosphate => Diphosphate + 1-(5-Phosphoribosyl)-ATP  (cytosol)
   Genes: k141_7_20

4. Phosphoribosyl-ATP pyrophosphatase, EC 3.6.1.31
   H2O + 1-(5-Phosphoribosyl)-ATP => H+ + Diphosphate + 1-(5-Phosphoribosyl)-AMP  (cytosol)
   Genes: k141_30_12 or k141_3_6 or k141_7_21

5. Phosphoribosyl-AMP cyclohydrolase, EC 3.5.4.19
   H2O + 1-(5-Phosphoribosyl)-AMP => 1-(5-Phosphoribosyl)-5-[(5-phosphoribosylamino)methylideneamino]imidazole-4-carboxamide  (cytosol)
   Genes: k141_30_12 or k141_3_6

6. 1-(5-phosphoribosyl)-5-[(5-phosphoribosylamino)methylideneamino)imidazole-4-carboxamide isomerase, EC 5.3.1.16
   1-(5-Phosphoribosyl)-5-[(5-phosphoribosylamino)methylideneamino]imidazole-4-carboxamide <=> 5-[(5-phospho-1-deoxyribulos-1-ylamino)methylideneamino]-1-(5-phosphoribosyl)imidazole-4-carboxamide  (cytosol)
   Genes: k141_30_17 or k141_3_7

7. Imidazole-glycerol-3-phosphate synthase, EC 2.4.2.-, 4.1.3.-
   L-Glutamine + 5-[(5-phospho-1-deoxyribulos-1-ylamino)methylideneamino]-1-(5-phosphoribosyl)imidazole-4-carboxamide => 5-Amino-1-(5-Phospho-D-ribosyl)imidazole-4-carboxamide + D-erythro-1-(Imidazol-4-yl)glycerol 3-phosphate + L-Glutamate + H+  (cytosol)
   Genes: k141_3_7 or (k141_30_16 and k141_3_7)

8. Imidazoleglycerol-phosphate dehydratase, EC 4.2.1.19
   D-erythro-1-(Imidazol-4-yl)glycerol 3-phosphate => H2O + 3-(Imidazol-4-yl)-2-oxopropyl phosphate  (cytosol)
   Genes: k141_30_14

9. Histidinol-phosphate transaminase, EC 2.6.1.9
   L-Glutamate + 3-(Imidazol-4-yl)-2-oxopropyl phosphate => 2-Oxoglutarate + L-Histidinol phosphate  (cytosol)
   Genes: k141_30_13

10. Histidinol-phosphatase, EC 3.1.3.15
   H2O + L-Histidinol phosphate => L-Histidinol + Phosphate  (cytosol)
   Genes: k141_30_14

11. Histidinol dehydrogenase, cytosol, EC 1.1.1.23
   H2O + L-Histidinol + 2 NAD+ => 3 H+ + L-Histidine + 2 NADH  (cytosol)
   Genes: k141_30_12

12. Histidinol dehydrogenase, EC 1.1.1.23
   H2O + L-Histidinol + 2 NAD+ => 3 H+ + L-Histidine + 2 NADH  (cytosol)
   Genes: k141_30_12

13. Histidinol dehydrogenase step (Histidinal forming)
   L-Histidinol + NAD+ <=> H+ + L-histidinal + NADH  (cytosol)
   Genes: k141_30_12

14. Histidinol dehydrogenase (histidine forming)
   H2O + L-histidinal + NAD+ => 2 H+ + L-Histidine + NADH  (cytosol)
   Genes: k141_30_12

Subsystem: Histidine metabolism